2702.105 (emmamglass/bacterialvaginosis_interactions): Ubiquinone and other terpenoid-quinone biosynthesis
Organism: Gardnerella vaginalis
7 reactions and 4 genes.
The model file names no subsystems; reactions are grouped by the subsystem or pathway that their identifiers have in BiGG, VMH, KEGG or MetaCyc, so a group may be only a fragment of its pathway.
Identifiers like gvg:HMPREF0421_21299 are KEGG genes, often of other species, which seem to stand in for this genome's matching genes.

- 2-Oxoglutarate + L-Tyrosine ⇌ p-hydroxyphenylpyruvate + L-Glutamate in the cytosol. Tyrosine Transaminase (EC 2.6.1.1, 2.6.1.5, 2.6.1.57), encoded by gvg:HMPREF0421_21299 or gvg:HMPREF0421_20325.
- S-Adenosyl-L-methionine + 2-Polyprenyl-6-methoxy-1,4-benzoquinone ⇌ 2-Polyprenyl-3-methyl-6-methoxy-1,4-benzoquinone + S-Adenosyl-homocysteine + H+ in the cytosol. R08774 (EC 2.1.1.201), encoded by mbar:MSBR2_2594.
- 2dmmq7 + S-Adenosyl-L-methionine ⇌ mql7 + S-Adenosyl-homocysteine + H+ in the cytosol. S-Adenosyl-L-Methione:Demethylmenaquinone Methyltransferase (EC 2.1.1.163), encoded by mbar:MSBR2_2594.
- Demethylmenaquinol + S-Adenosyl-L-methionine ⇌ Menaquinol + S-Adenosyl-homocysteine + H+ in the cytosol. S-adenosyl-L-methione:demethylmenaquinol methyltransferase (EC 2.1.1.163), encoded by mbar:MSBR2_2594.
- 2-Octaprenyl-6-methoxy-1,4-benzoquinone + S-Adenosyl-L-methionine → 2-Octaprenyl-3-methyl-6-methoxy-1,4-benzoquinone + S-Adenosyl-homocysteine + H+ in the cytosol. rxn03397_c (EC 2.1.1.201), encoded by mbar:MSBR2_2594.
- 1-4-Dihydroxy-2-naphthoate + Phytyl diphosphate → Demethylphylloquinone + CO2 + PPi + 2 H+ in the cytosol. rxn04673 (EC 2.5.1.-), encoded by gvg:HMPREF0421_20560.
- Demethylphylloquinone + S-Adenosyl-L-methionine → Vitamin K1 + S-Adenosyl-homocysteine + H+ in the cytosol. rxn04674 (EC 2.1.1.163), encoded by mbar:MSBR2_2594.